Reactions with no subsystem in Lactiplantibacillus plantarum (part 2 of 2)
Subsystem of Lactobacillus plantarum strain 2003wt genome assembly (Tjmoutinho/Lactobacillus), a genome-scale metabolic model of Lactiplantibacillus plantarum. It holds 277 reactions and 235 genes.

reaction | equation | compartment | EC | gene rule | PMID
rxn05436_c: 10-methyl-trans-dodec-2-enoyl-ACP:NAD+ oxidoreductase (A-specific) | NADH + H+ + 10-methyl-trans-dodec-2-enoyl-ACP → NAD + 10-methyl-dodecanoyl-ACP | cytosol | 1.3.1.0 | 1590_._550_._peg_._2894 | -
rxn05375_c: 10-methyl-dodecanoyl-ACP:malonyl-[acyl-carrier-protein] C-acyltransferase (decarboxylating) | Malonyl-acyl-carrierprotein- + 10-methyl-dodecanoyl-ACP → CO2 + ACP + 12-methyl-3-oxo-tetra-decanoyl-ACP | cytosol | 2.3.1.0 | (1590_._550_._peg_._2445 or 1590_._550_._peg_._2904) and 1590_._550_._peg_._2900 | -
rxn05376_c: 12-methyl-3-oxo-tetra-decanoyl-ACP:NADP+ oxidoreductase | NADPH + H+ + 12-methyl-3-oxo-tetra-decanoyl-ACP → NADP + 12-methyl-3-hydroxy-tetra-decanoyl-ACP | cytosol | 1.1.1.0 | - | -
rxn05377_c: 12-methyl-3-hydroxy-tetra-decanoyl-ACP hydro-lyase | 12-methyl-3-hydroxy-tetra-decanoyl-ACP → H2O + 12-methyl-trans-tetra-dec-2-enoyl-ACP | cytosol | 4.2.1.0 | - | -
rxn05437_c: 12-methyl-trans-tetra-dec-2-enoyl-ACP:NAD+ oxidoreductase (A-specific) | NADH + H+ + 12-methyl-trans-tetra-dec-2-enoyl-ACP → NAD + 12-methyl-tetra-decanoyl-ACP | cytosol | 1.3.1.0 | 1590_._550_._peg_._2894 | -
rxn05379_c: 12-methyl-tetra-decanoyl-ACP:malonyl-[acyl-carrier-protein] C-acyltransferase (decarboxylating) | Malonyl-acyl-carrierprotein- + 12-methyl-tetra-decanoyl-ACP → CO2 + ACP + 14-methyl-3-oxo-hexa-decanoyl-ACP | cytosol | 2.3.1.0 | (1590_._550_._peg_._2445 or 1590_._550_._peg_._2904) and 1590_._550_._peg_._2900 | -
rxn05380_c: 14-methyl-3-oxo-hexa-decanoyl-ACP:NADP+ oxidoreductase | NADPH + H+ + 14-methyl-3-oxo-hexa-decanoyl-ACP → NADP + 14-methyl-3-hydroxy-hexa-decanoyl-ACP | cytosol | 1.1.1.0 | - | -
rxn05381_c: 14-methyl-3-hydroxy-hexa-decanoyl-ACP hydro-lyase | 14-methyl-3-hydroxy-hexa-decanoyl-ACP → H2O + 14-methyl-trans-hexa-dec-2-enoyl-ACP | cytosol | 4.2.1.0 | - | -
rxn05438_c: 14-methyl-trans-hexa-dec-2-enoyl-ACP:NAD+ oxidoreductase (A-specific) | NADH + H+ + 14-methyl-trans-hexa-dec-2-enoyl-ACP → NAD + 14-methyl-hexa-decanoyl-ACP | cytosol | 1.3.1.0 | 1590_._550_._peg_._2894 | -
rxn13783_c: DNA replication | → DNA replication | cytosol | - | 1590_._550_._peg_._1233 and 1590_._550_._peg_._1239 and 1590_._550_._peg_._1335 and 1590_._550_._peg_._1376 and 1590_._550_._peg_._1970 and 1590_._550_._peg_._1971 and 1590_._550_._peg_._1974 and 1590_._550_._peg_._1975 and 1590_._550_._peg_._1977 and 1590_._550_._peg_._2771 and 1590_._550_._peg_._2772 and 1590_._550_._peg_._2780 and 1590_._550_._peg_._2805 and 1590_._550_._peg_._2815 and 1590_._550_._peg_._2816 and 1590_._550_._peg_._2825 and 1590_._550_._peg_._2938 and 1590_._550_._peg_._2955 and 1590_._550_._peg_._840 | -
rxn03046_c: ATP:guanidinoethyyl-methyl-phosphate phosphotransferase | ATP + Guanidinoethyl methyl phosphate ⇌ ADP + H+ + N'-Phosphoguanidinoethyl methyl phosphate | cytosol | 2.7.3.7 | 1590_._550_._peg_._3138 | -
rxn00771_c: ATP:D-ribose-5-phosphate 1-phosphotransferase | ATP + H+ + ribose-5-phosphate ⇌ ADP + Ribose 1,5-bisphosphate | cytosol | 2.7.1.18 | 1590_._550_._peg_._322 | -
rxn10304_c: isopentadecanoyl-lipoteichoic acid synthesis (n=24), linked, glucose substituted | 24 UDP-glucose + Isopentadecanoyllipoteichoic acid (n=24), linked, unsubstituted ⇌ 24 UDP + Isopentadecanoyllipoteichoic acid (n=24), linked, glucose substituted | cytosol | 2.4.1.52 | 1590_._550_._peg_._1016 or 1590_._550_._peg_._1024 or 1590_._550_._peg_._1025 or 1590_._550_._peg_._1026 | -
rxn10225_c: isohexadecanoyl-phosphatidate cytidylyltransferase | CTP + 1,2-diisohexadecanoyl-sn-glycerol 3-phosphate ⇌ PPi + H+ + CDP-1,2-diisohexadecanoylglycerol | cytosol | 2.7.7.41 | 1590_._550_._peg_._1773 | -
rxn03463_c: rxn03463 | CMP-N-acetylneuraminate + GT1a ⇌ CMP + H+ + GQ1 | cytosol | 2.4.99.8 | 1590_._550_._peg_._2967 | -
rxn00816_c: Lactose galactohydrolase | H2O + LACT ⇌ D-Glucose + Galactose | cytosol | 3.2.1.108, 3.2.1.23 | 1590_._550_._peg_._532 or 1590_._550_._peg_._1841 or 1590_._550_._peg_._531 or 1590_._550_._peg_._1841 | -
rxn08934_c: Maltodextrin glucosidase (maltopentaose) | H2O + Maltopentaose ⇌ D-Glucose + Maltotetraose | cytosol | - | 1590_._550_._peg_._3318 | -
rxn00013_c: D-Glucose-1-phosphate:D-glucose-1-phosphate 6-phosphotransferase | 2 H+ + 2 Glucose-1-phosphate ⇌ D-Glucose + D-glucose-1,6-biphosphate | cytosol | 2.7.1.41 | 1590_._550_._peg_._1844 | -
rxn08935_c: Maltodextrin glucosidase (maltohexaose) | H2O + Maltohexaose ⇌ D-Glucose + Maltopentaose | cytosol | - | 1590_._550_._peg_._3318 | -
rxn08933_c: Maltodextrin glucosidase (maltotetraose) | H2O + Maltotetraose ⇌ D-Glucose + Amylotriose | cytosol | - | 1590_._550_._peg_._3318 | -
rxn00223_c: D-glucose aldose-ketose-isomerase | D-Glucose ⇌ D-Fructose | cytosol | 5.3.1.5 | 1590_._550_._peg_._928 | -
rxn00547_c: ATP:D-fructose 6-phosphotransferase | ATP + D-Fructose ⇌ ADP + H+ + D-fructose-6-phosphate | cytosol | 2.7.1.1, 2.7.1.4 | 1590_._550_._peg_._3308 | -
rxn00557_c: ITP:D-fructose-6-phosphate 1-phosphotransferase | ITP + D-fructose-6-phosphate ⇌ H+ + IDP + D-fructose-1,6-bisphosphate | cytosol | 2.7.1.11 | 1590_._550_._peg_._2309 or 1590_._550_._peg_._771 | -
rxn00556_c: UTP:D-fructose-6-phosphate 1-phosphotransferase | UTP + D-fructose-6-phosphate ⇌ UDP + H+ + D-fructose-1,6-bisphosphate | cytosol | 2.7.1.11 | 1590_._550_._peg_._2309 or 1590_._550_._peg_._771 | -
rxn04043_c: ADP:D-fructose-6-phosphate 1-phosphotransferase | ADP + D-fructose-6-phosphate ⇌ AMP + 2 H+ + D-fructose-1,6-bisphosphate | cytosol | 2.7.1.146 | 1590_._550_._peg_._142 or 1590_._550_._peg_._189 or 1590_._550_._peg_._2196 | -
rxn00554_c: CTP:D-fructose-6-phosphate 1-phosphotransferase | CTP + D-fructose-6-phosphate ⇌ H+ + CDP + D-fructose-1,6-bisphosphate | cytosol | 2.7.1.11 | 1590_._550_._peg_._2309 or 1590_._550_._peg_._771 | -
rxn00546_c: D-Mannitol-1-phosphate:NAD+ 5-oxidoreductase | NAD + D-mannitol-1-phosphate ⇌ NADH + H+ + D-fructose-6-phosphate | cytosol | 1.1.1.17 | 1590_._550_._peg_._1860 or 1590_._550_._peg_._1860 | -
rxn00559_c: D-mannose-6-phosphate aldose-ketose-isomerase | D-mannose-6-phosphate ⇌ D-fructose-6-phosphate | cytosol | 5.3.1.8 | 1590_._550_._peg_._319 | -
rxn00558_c: D-glucose-6-phosphate aldose-ketose-isomerase | D-glucose-6-phosphate ⇌ D-fructose-6-phosphate | cytosol | 5.3.1.9 | 1590_._550_._peg_._928 | -
rxn08936_c: Maltodextrin glucosidase (maltoheptaose) | H2O + Maltoheptaose ⇌ D-Glucose + Maltohexaose | cytosol | - | 1590_._550_._peg_._3318 | -
rxn03462_c: Gal-beta1->3GalNAc-beta1->4Gal-beta1->4Glc-beta1->1'Cer galactohydrolase | H2O + GA1 ⇌ Galactose + GA2 | cytosol | 3.2.1.23 | 1590_._550_._peg_._1841 | -
rxn05814_c: ATP:nucleoside-phosphate phosphotransferase | ATP + Nucleoside phosphate ⇌ ADP + NDP | cytosol | 2.7.4.4 | 1590_._550_._peg_._2958 | -
rxn10317_c: myristoyl-lipoteichoic acid synthesis (n=24), unlinked, D-alanine substituted | 24 ATP + 24 D-Alanine + Myristoyllipoteichoic acid (n=24), linked, unsubstituted → 24 PPi + 24 AMP + 50 H+ + Myristoyllipoteichoic acid (n=24), linked, D-alanine substituted | cytosol | - | 1590_._550_._peg_._601 | -
rxn00953_c: L-Serine hydro-lyase (adding homocysteine) | L-Serine + Homocysteine ⇌ H2O + Cystathionine | cytosol | 4.2.1.22 | 1590_._550_._peg_._2376 or 1590_._550_._peg_._2376 | -
rxn08308_c: CDP-diacylglycerol synthetase (n-C14:1) | CTP + 1,2-ditetradec-7-enoyl-sn-glycerol 3-phosphate ⇌ PPi + H+ + CDP-1,2-ditetradec-7-enoylglycerol | cytosol | 2.7.7.41 | 1590_._550_._peg_._1773 | -
rxn08971_c: NADH dehydrogenase (menaquinone-8 & 0 protons) | NADH + H+ + Menaquinone 8 → NAD + Menaquinol 8 | cytosol | 1.6.5.3 | 1590_._550_._peg_._671 | -
rxn08976_c: quinone reductase | NADH + H+ + 2-Demethylmenaquinone 8 → NAD + 2-Demethylmenaquinol 8 | cytosol | 1.6.5.2, 1.6.5.3 | 1590_._550_._peg_._671 | -
rxn03185_c: rxn03185 | CMP-N-acetylneuraminate + GD1a ⇌ CMP + H+ + GT1b | cytosol | 2.4.99.8 | 1590_._550_._peg_._2967 | -
rxn02687_c: rxn02687 | NAD + (R)-Mandelate ⇌ NADH + H+ + Benzoylformate | cytosol | 1.1.1.379, 1.2.1.- | 1590_._550_._peg_._2731 | -
rxn02703_c: ATP:sedoheptulose 1-phosphotransferase | ATP + Volemulose ⇌ ADP + Sedoheptulose 1-phosphate | cytosol | 2.7.1.3 | 1590_._550_._peg_._3236 | -
rxn08521_c: reduced-riboflavin:NAD+ oxidoreductase | NADH + 2 H+ + Riboflavin ⇌ NAD + Reduced riboflavin | cytosol | 1.5.1.30, 1.5.1.41 | 1590_._550_._peg_._2970 | -
rxn02113_c: 2-Acetolactate carboxy-lyase | H+ + ALCTT → CO2 + ACTN | cytosol | 4.1.1.5 | 1590_._550_._peg_._612 | -
rxn10060_c: NAD kinase (dTTP) | NAD + TTP ⇌ NADP + H+ + dTDP | cytosol | 2.7.1.23 | 1590_._550_._peg_._1947 | -
rxn12638_c: methionyl aminopeptidase | H2O + gly-pro-L → Glycine + L-Proline | cytosol | - | 1590_._550_._peg_._2377 or 1590_._550_._peg_._2974 | -
rxn10222_c: isotetradecanoyl-phosphatidate cytidylyltransferase | CTP + 1,2-diisotetradecanoyl-sn-glycerol 3-phosphate ⇌ PPi + H+ + CDP-1,2-diisotetradecanoylglycerol | cytosol | 2.7.7.41 | 1590_._550_._peg_._1773 | -
rxn08792_c: lactate oxidation | L-Lactate + Ubiquinone-8 → Pyruvate + Ubiquinol-8 | cytosol | 1.1.2.3 | 1590_._550_._peg_._2360 or 1590_._550_._peg_._3426 or 1590_._550_._peg_._348 or 1590_._550_._peg_._450 or 1590_._550_._peg_._483 | -
rxn02185_c: 2-Acetolactate pyruvate-lyase (carboxylating) | TPP + ALCTT ⇌ Pyruvate + 2-Hydroxyethyl-ThPP | cytosol | 2.2.1.6 | 1590_._550_._peg_._776 | -
rxn03848_c: Biuret amidohydrolase | H2O + H+ + Biuret ⇌ CO2 + NH3 + Urea | cytosol | 3.5.1.84 | 1590_._550_._peg_._1889 or 1590_._550_._peg_._3206 | -
rxn00798_c: D-ribose aldose-ketose-isomerase | D-Ribose ⇌ D-Ribulose | cytosol | 5.3.1.20 | 1590_._550_._peg_._2919 | -
rxn10322_c: isopentadecanoyl-lipoteichoic acid synthesis (n=24), unlinked, D-alanine substituted | 24 ATP + 24 D-Alanine + Isopentadecanoyllipoteichoic acid (n=24), linked, unsubstituted → 24 PPi + 24 AMP + 48 H+ + Isopentadecanoyllipoteichoic acid (n=24), linked, D-alanine substituted | cytosol | - | 1590_._550_._peg_._601 | -
rxn05450_c: 14-methyl-trans-pentadec-2-enoyl-ACP:NAD+ oxidoreductase (A-specific) | NADH + H+ + 14-methyl-trans-pentadec-2-enoyl-ACP → NAD + 14-methyl-pentadecanoyl-ACP | cytosol | 1.3.1.0 | 1590_._550_._peg_._2894 | -
rxn03406_c: Undecaprenyl-diphospho-N-acetylmuramoyl-(N-acetylglucosamine)- | ATP + NH3 + Undecaprenyl-diphospho-N-acetylmuramoyl-(N-acetylglucosamine)-L-alanyl-D-glutamyl-L-lysyl-D-alanyl-D-alanine → ADP + Phosphate + H+ + Undecaprenyl-diphospho-N-acetylmuramoyl-(N-acetylglucosamine)-L-alanyl-D-glutaminyl-L-lysyl-D-alanyl-D-alanine | cytosol | 6.3.1.2 | 1590_._550_._peg_._2986 | -
rxn05448_c: 10-methyl-trans-undec-2-enoyl-ACP:NAD+ oxidoreductase (A-specific) | NADH + H+ + 10-methyl-trans-undec-2-enoyl-ACP → NAD + 10-methyl-undecanoyl-ACP | cytosol | 1.3.1.0 | 1590_._550_._peg_._2894 | -
rxn05425_c: 10-methyl-undecanoyl-ACP:malonyl-[acyl-carrier-protein] C-acyltransferase (decarboxylating) | Malonyl-acyl-carrierprotein- + 10-methyl-undecanoyl-ACP → CO2 + ACP + 12-methyl-3-oxo-tridecanoyl-ACP | cytosol | 2.3.1.0 | (1590_._550_._peg_._2445 or 1590_._550_._peg_._2904) and 1590_._550_._peg_._2900 | -
rxn05446_c: 6-methyl-trans-hept-2-enoyl-ACP:NAD+ oxidoreductase (A-specific) | NADH + H+ + 6-methyl-trans-hept-2-enoyl-ACP → NAD + 6-methyl-heptanoyl-ACP | cytosol | 1.3.1.0 | 1590_._550_._peg_._2894 | -
rxn05417_c: 6-methyl-heptanoyl-ACP:malonyl-[acyl-carrier-protein] C-acyltransferase (decarboxylating) | Malonyl-acyl-carrierprotein- + 6-methyl-heptanoyl-ACP → CO2 + ACP + 8-methyl-3-oxo-nonanoyl-ACP | cytosol | 2.3.1.0 | (1590_._550_._peg_._2445 or 1590_._550_._peg_._2904) and 1590_._550_._peg_._2900 | -
rxn09562_c: guanylate kinase (GMP:dATP) | H+ + dATP + GMP ⇌ GDP + dADP | cytosol | - | 1590_._550_._peg_._2958 | -
rxn03282_c: rxn03282 | NAD + 5beta-Cholestane-3alpha,7alpha,26-triol ⇌ NADH + H+ + 3alpha,7alpha-Dihydroxy-5beta-cholestan-26-al | cytosol | 1.1.1.1 | 1590_._550_._peg_._2156 or 1590_._550_._peg_._2194 or 1590_._550_._peg_._2722 or 1590_._550_._peg_._2910 or 1590_._550_._peg_._3181 | -
rxn01259_c: Isomaltose 6-alpha-D-glucanohydrolase | H2O + Brachiose → 2 D-Glucose | cytosol | 3.2.1.10 | 1590_._550_._peg_._3318 | -
rxn13784_c: RNA transcription | → RNA transcription | cytosol | - | 1590_._550_._peg_._1780 and 1590_._550_._peg_._1968 and 1590_._550_._peg_._2004 and 1590_._550_._peg_._2005 and 1590_._550_._peg_._2939 and 1590_._550_._peg_._300 and 1590_._550_._peg_._698 and 1590_._550_._peg_._699 and 1590_._550_._peg_._730 | -
rxn02584_c: N-Methylhexanamide amidohydrolase | H2O + N-Methylhexanamide ⇌ Methanamine + Hexanoate | cytosol | 3.5.1.39 | 1590_._550_._peg_._395 | -
rxn08306_c: CDP-diacylglycerol synthetase (n-C12:0) | CTP + 1,2-didodecanoyl-sn-glycerol 3-phosphate ⇌ PPi + H+ + CDP-1,2-didodecanoylglycerol | cytosol | 2.7.7.41 | 1590_._550_._peg_._1773 | -
rxn02379_c: alpha-D-Hexose 1-phosphate 1,6-phosphomutase | alpha-D-Hexose 1-phosphate ⇌ alpha-D-Hexose 6-phosphate | cytosol | 5.4.2.2 | 1590_._550_._peg_._1998 or 1590_._550_._peg_._3414 | -
rxn10321_c: isotetradecanoyl-lipoteichoic acid synthesis (n=24), unlinked, D-alanine substituted | 24 ATP + 24 D-Alanine + Isotetradecanoyllipoteichoic acid (n=24), linked, unsubstituted → 24 PPi + 24 AMP + 48 H+ + Isotetradecanoyllipoteichoic acid (n=24), linked, D-alanine substituted | cytosol | - | 1590_._550_._peg_._601 | -
rxn12643_c: aminopeptidase | H2O + Ala-Leu → L-Alanine + L-Leucine | cytosol | 3.4.13.18 | 1590_._550_._peg_._2377 or 1590_._550_._peg_._2974 | -
rxn05872_c: Secondary_alcohol:NAD+ oxidoreductase | NAD + Secondary alcohol ⇌ NADH + H+ + Ketone | cytosol | 1.1.1.1 | 1590_._550_._peg_._2156 or 1590_._550_._peg_._2194 or 1590_._550_._peg_._2722 or 1590_._550_._peg_._2910 or 1590_._550_._peg_._3181 | -
rxn10299_c: myristoyl-lipoteichoic acid synthesis (n=24), linked, glucose substituted | 24 UDP-glucose + Myristoyllipoteichoic acid (n=24), linked, unsubstituted ⇌ 24 UDP + Myristoyllipoteichoic acid (n=24), linked, glucose substituted | cytosol | 2.4.1.52 | 1590_._550_._peg_._1016 or 1590_._550_._peg_._1024 or 1590_._550_._peg_._1025 or 1590_._550_._peg_._1026 | -
rxn13782_c: Protein biosynthesis | → Protein biosynthesis | cytosol | - | (1590_._550_._peg_._1215 or 1590_._550_._peg_._2997) and (1590_._550_._peg_._1941 or 1590_._550_._peg_._718) and (1590_._550_._peg_._2640 or 1590_._550_._peg_._818) and (1590_._550_._peg_._3218 or 1590_._550_._peg_._770) and 1590_._550_._peg_._1030 and 1590_._550_._peg_._1033 and 1590_._550_._peg_._1051 and 1590_._550_._peg_._1193 and 1590_._550_._peg_._1209 and 1590_._550_._peg_._1210 and 1590_._550_._peg_._1220 and 1590_._550_._peg_._1221 and 1590_._550_._peg_._1330 and 1590_._550_._peg_._1331 and 1590_._550_._peg_._1332 and 1590_._550_._peg_._1372 and 1590_._550_._peg_._1373 and 1590_._550_._peg_._1375 and 1590_._550_._peg_._1768 and 1590_._550_._peg_._1918 and 1590_._550_._peg_._1969 and 1590_._550_._peg_._1976 and 1590_._550_._peg_._1978 and 1590_._550_._peg_._1980 and 1590_._550_._peg_._2206 and 1590_._550_._peg_._2930 and 1590_._550_._peg_._2934 and 1590_._550_._peg_._2946 and 1590_._550_._peg_._2954 and 1590_._550_._peg_._2975 and 1590_._550_._peg_._2977 and 1590_._550_._peg_._3006 and 1590_._550_._peg_._3007 and 1590_._550_._peg_._302 and 1590_._550_._peg_._303 and 1590_._550_._peg_._310 and 1590_._550_._peg_._3453 and 1590_._550_._peg_._3454 and 1590_._550_._peg_._3472 and 1590_._550_._peg_._369 and 1590_._550_._peg_._377 and 1590_._550_._peg_._415 and 1590_._550_._peg_._471 and 1590_._550_._peg_._476 and 1590_._550_._peg_._584 and 1590_._550_._peg_._585 and 1590_._550_._peg_._701 and 1590_._550_._peg_._702 and 1590_._550_._peg_._704 and 1590_._550_._peg_._705 and 1590_._550_._peg_._706 and 1590_._550_._peg_._707 and 1590_._550_._peg_._708 and 1590_._550_._peg_._709 and 1590_._550_._peg_._710 and 1590_._550_._peg_._711 and 1590_._550_._peg_._712 and 1590_._550_._peg_._713 and 1590_._550_._peg_._714 and 1590_._550_._peg_._715 and 1590_._550_._peg_._716 and 1590_._550_._peg_._717 and 1590_._550_._peg_._719 and 1590_._550_._peg_._720 and 1590_._550_._peg_._721 and 1590_._550_._peg_._722 and 1590_._550_._peg_._723 and 1590_._550_._peg_._724 and 1590_._550_._peg_._728 and 1590_._550_._peg_._729 and 1590_._550_._peg_._731 and 1590_._550_._peg_._841 and 1590_._550_._peg_._842 | -
rxn08310_c: CDP-diacylglycerol synthetase (n-C16:1) | CTP + 1,2-dihexadec-9-enoyl-sn-glycerol 3-phosphate ⇌ PPi + H+ + CDP-1,2-dihexadec-9-enoylglycerol | cytosol | 2.7.7.41 | 1590_._550_._peg_._1773 | -
rxn10224_c: anteisopentadecanoyl-phosphatidate cytidylyltransferase | CTP + 1,2-dianteisopentadecanoyl-sn-glycerol 3-phosphate ⇌ PPi + H+ + CDP-1,2-dianteisopentadecanoylglycerol | cytosol | 2.7.7.41 | 1590_._550_._peg_._1773 | -
rxn10316_c: palmitoyl-lipoteichoic acid synthesis (n=24), unlinked, D-alanine substituted | 24 ATP + 24 D-Alanine + Palmitoyllipoteichoic acid (n=24), linked, unsubstituted → 24 PPi + 24 AMP + 48 H+ + Palmitoyllipoteichoic acid (n=24), linked, D-alanine substituted | cytosol | - | 1590_._550_._peg_._601 | -
rxn10324_c: isohexadecanoyl-lipoteichoic acid synthesis (n=24), unlinked, D-alanine substituted | 24 ATP + 24 D-Alanine + Isohexadecanoyllipoteichoic acid (n=24), linked, unsubstituted → 24 PPi + 24 AMP + 48 H+ + Isohexadecanoyllipoteichoic acid (n=24), linked, D-alanine substituted | cytosol | - | 1590_._550_._peg_._601 | -
rxn09989_c: Maltodextrin glucosidase (dextrin) | 5 H2O + Dextrin → 6 D-Glucose | cytosol | - | 1590_._550_._peg_._3318 | -
rxn10305_c: anteisopentadecanoyl-lipoteichoic acid synthesis (n=24), linked, glucose substituted | 24 UDP-glucose + Anteisopentadecanoyllipoteichoic acid (n=24), linked, unsubstituted ⇌ 24 UDP + Anteisopentadecanoyllipoteichoic acid (n=24), linked, glucose substituted | cytosol | 2.4.1.52 | 1590_._550_._peg_._1016 or 1590_._550_._peg_._1024 or 1590_._550_._peg_._1025 or 1590_._550_._peg_._1026 | -
rxn02737_c: UDPglucosamine 4-epimerase | UDP-glucosamine ⇌ UDP-galactosamine | cytosol | 5.1.3.16 | 1590_._550_._peg_._1243 or 1590_._550_._peg_._864 | -
rxn08025_c: Arbutin 6-phosphate glucohydrolase | H2O + Arbutin-6P ⇌ D-glucose-6-phosphate + Quinol | cytosol | 3.2.1.86 | 1590_._550_._peg_._1044 or 1590_._550_._peg_._1182 or 1590_._550_._peg_._1183 or 1590_._550_._peg_._2115 or 1590_._550_._peg_._2116 or 1590_._550_._peg_._3478 | -
rxn04020_c: trehalose 6-phosphate:phosphate b-D-glucosyltransferase | Phosphate + Trehalose 6-phosphate ⇌ D-glucose-6-phosphate + beta-D-Glucose 1-phosphate | cytosol | 2.4.1.216 | 1590_._550_._peg_._1999 | -
rxn09992_c: 6-phospho-beta-glucosidase | H2O + Salicin-6P → D-glucose-6-phosphate + Saligenin | cytosol | - | 1590_._550_._peg_._1044 or 1590_._550_._peg_._1182 or 1590_._550_._peg_._1183 or 1590_._550_._peg_._2115 or 1590_._550_._peg_._2116 or 1590_._550_._peg_._3478 | -
rxn00265_c: citrate oxaloacetate-lyase (forming acetate from the pro-S carboxymethyl group of citrate) | Citrate ⇌ Acetate + Oxaloacetate | cytosol | 4.1.3.6 | 1590_._550_._peg_._444 or 1590_._550_._peg_._443 or 1590_._550_._peg_._445 | -
rxn01754_c: ATP:erythritol 4-phosphotransferase | ATP + Phycite ⇌ ADP + D-Erythritol 4-phosphate | cytosol | 2.7.1.27 | 1590_._550_._peg_._1303 or 1590_._550_._peg_._3145 | -
rxn05460_c: 3-Oxooctodecanoyl-ACP:malonyl-[acyl-carrier-protein] C-acyltransferase (decarboxylating) | hexadecanoyl-acp + Malonyl-acyl-carrierprotein- → CO2 + ACP + 3-Oxooctodecanoyl-ACP | cytosol | 2.3.1.0 | (1590_._550_._peg_._2445 or 1590_._550_._peg_._2904) and 1590_._550_._peg_._2900 | -
rxn04132_c: rxn04132 | H2O + 5-Hydroxyisourate → CO2 + H+ + (R)-Allantoin | cytosol | - | - | -
rxn08793_c: L-Lactate dehydrogenase (menaquinone) | L-Lactate + Menaquinone 8 → Pyruvate + Menaquinol 8 | cytosol | 1.1.2.3 | 1590_._550_._peg_._2360 or 1590_._550_._peg_._3426 or 1590_._550_._peg_._348 or 1590_._550_._peg_._450 or 1590_._550_._peg_._483 | -
rxn10323_c: anteisopentadecanoyl-lipoteichoic acid synthesis (n=24), unlinked, D-alanine substituted | 24 ATP + 24 D-Alanine + Anteisopentadecanoyllipoteichoic acid (n=24), linked, unsubstituted → 24 PPi + 24 AMP + 47 H+ + Anteisopentadecanoyllipoteichoic acid (n=24), linked, D-alanine substituted | cytosol | - | 1590_._550_._peg_._601 | -
rxn06197_c: ATP:protein-L-histidine N(pi)-phosphotransferase | ATP + Protein histidine ⇌ ADP + H+ + Protein N-pros-phosphohistidine | cytosol | 2.7.13.1 | 1590_._550_._peg_._197 or 1590_._550_._peg_._2176 or 1590_._550_._peg_._674 | -
rxn03380_c: L-Serine hydro-lyase (adding homocysteine) | L-Serine + Selenohomocysteine ⇌ H2O + Selenocystathionine | cytosol | 4.2.1.22 | 1590_._550_._peg_._2376 | -
rxn10303_c: isotetradecanoyl-lipoteichoic acid synthesis (n=24), linked, glucose substituted | 24 UDP-glucose + Isotetradecanoyllipoteichoic acid (n=24), linked, unsubstituted ⇌ 24 UDP + Isotetradecanoyllipoteichoic acid (n=24), linked, glucose substituted | cytosol | 2.4.1.52 | 1590_._550_._peg_._1016 or 1590_._550_._peg_._1024 or 1590_._550_._peg_._1025 or 1590_._550_._peg_._1026 | -
rxn08312_c: CDP-diacylglycerol synthetase (n-C18:1) | CTP + 1,2-dioctadec-11-enoyl-sn-glycerol 3-phosphate ⇌ PPi + H+ + CDP-1,2-dioctadec-11-enoylglycerol | cytosol | 2.7.7.41 | 1590_._550_._peg_._1773 | -
rxn06750_c: rxn06750 | CMP-N-acetylneuraminate + GM2 ⇌ CMP + H+ + GD2 | cytosol | 2.4.99.8 | 1590_._550_._peg_._2967 | -
rxn08309_c: CDP-diacylglycerol synthetase (n-C16:0) | CTP + 1,2-dihexadecanoyl-sn-glycerol 3-phosphate ⇌ PPi + H+ + CDP-1,2-dihexadecanoylglycerol | cytosol | 2.7.7.41 | 1590_._550_._peg_._1773 | -
rxn03892_c: PPTT | Isopentenyldiphosphate + pendp → PPi + H+ + all-trans-Hexaprenyl diphosphate | cytosol | 2.5.1.-, 2.5.1.33 | (1590_._550_._peg_._3076 or 1590_._550_._peg_._732) or 1590_._550_._peg_._733 | -
rxn03891_c: trans-hexaprenyltranstransferase | Isopentenyldiphosphate + all-trans-Hexaprenyl diphosphate → PPi + H+ + all-trans-Heptaprenyl diphosphate | cytosol | 2.5.1.-, 2.5.1.30 | (1590_._550_._peg_._3076 or 1590_._550_._peg_._732) and 1590_._550_._peg_._733 | -
rxn12008_c: rxn12008 | Isopentenyldiphosphate + all-trans-Heptaprenyl diphosphate → PPi + H+ + Farnesylfarnesylgeraniol | cytosol | 2.5.1.- | - | -
rxn05445_c: 4-methyl-trans-pent-2-enoyl-ACP:NAD+ oxidoreductase (A-specific) | NADH + H+ + 4-methyl-trans-pent-2-enoyl-ACP → NAD + 4-methyl-pentanoyl-ACP | cytosol | 1.3.1.0 | 1590_._550_._peg_._2894 | -
rxn05413_c: 4-methyl-pentanoyl-ACP:malonyl-[acyl-carrier-protein] C-acyltransferase (decarboxylating) | Malonyl-acyl-carrierprotein- + 4-methyl-pentanoyl-ACP → CO2 + ACP + 6-methyl-3-oxo-heptanoyl-ACP | cytosol | 2.3.1.0 | (1590_._550_._peg_._2445 or 1590_._550_._peg_._2904) and 1590_._550_._peg_._2900 | -
rxn05449_c: 12-methyl-trans-tridec-2-enoyl-ACP:NAD+ oxidoreductase (A-specific) | NADH + H+ + 12-methyl-trans-tridec-2-enoyl-ACP → NAD + 12-methyl-tridecanoyl-ACP | cytosol | 1.3.1.0 | 1590_._550_._peg_._2894 | -
rxn05429_c: 12-methyl-tridecanoyl-ACP:malonyl-[acyl-carrier-protein] C-acyltransferase (decarboxylating) | Malonyl-acyl-carrierprotein- + 12-methyl-tridecanoyl-ACP → CO2 + ACP + 14-methyl-3-oxo-pentadecanoyl-ACP | cytosol | 2.3.1.0 | (1590_._550_._peg_._2445 or 1590_._550_._peg_._2904) and 1590_._550_._peg_._2900 | -
rxn06870_c: [Protein]-L-serine epimerase | Protein serine ⇌ [Protein]-D-serine | cytosol | 5.1.1.16 | 1590_._550_._peg_._423 | -
rxn00773_c: ADP:D-ribose-5-phosphate adenylyltransferase | ADP + ribose-5-phosphate ⇌ Phosphate + ADPribose | cytosol | 2.7.7.35 | 1590_._550_._peg_._2358 | -
rxn06728_c: CMP-N-acetylneuraminate:alpha-N-acetylneuraminyl-2,3-beta-D-galactoside alpha-2,8-N-acetylneuraminyltransferase | CMP-N-acetylneuraminate + alpha-N-Acetylneuraminyl-2,3-beta-D-galactosyl-R ⇌ CMP + H+ + alpha-N-Acetylneuraminyl-2,8-alpha-N-acetylneuraminyl-2,3-beta-D- galactosyl-R | cytosol | 2.4.99.8 | 1590_._550_._peg_._2967 | -
rxn10306_c: isohexadecanoyl-lipoteichoic acid synthesis (n=24), linked, glucose substituted | 24 UDP-glucose + Isohexadecanoyllipoteichoic acid (n=24), linked, unsubstituted ⇌ 24 UDP + Isohexadecanoyllipoteichoic acid (n=24), linked, glucose substituted | cytosol | 2.4.1.52 | 1590_._550_._peg_._1016 or 1590_._550_._peg_._1024 or 1590_._550_._peg_._1025 or 1590_._550_._peg_._1026 | -
rxn02391_c: Lysolecithin 2,3-acylmutase | 3-Lysolecithin ⇌ 2-Lysolecithin | cytosol | 5.4.1.1 | 1590_._550_._peg_._1271 | -
rxn06322_c: ADP:alpha-D-aldose-1-phosphate adenylyltransferase | ADP + beta-L-Aldose 1-phosphate ⇌ Phosphate + H+ + ADP-aldose | cytosol | 2.7.7.36 | 1590_._550_._peg_._153 | -
rxn10223_c: isopentadecanoyl-phosphatidate cytidylyltransferase | CTP + 1,2-diisopentadecanoyl-sn-glycerol 3-phosphate ⇌ PPi + H+ + CDP-1,2-diisopentadecanoylglycerol | cytosol | 2.7.7.41 | 1590_._550_._peg_._1773 | -
rxn01241_c: Dihydrolipoamide:NAD+ oxidoreductase | NAD + Dihydrolipoamide ⇌ NADH + H+ + Lipoamide | cytosol | 1.8.1.4 | 1590_._550_._peg_._1885 | -
rxn01243_c: 2-oxoglutarate:[dihydrolipoyllysine-residue succinyltransferase]-lipoyllysine 2-oxidoreductase (decarboxylating, acceptor-succinylating) | 2-Oxoglutarate + H+ + Lipoamide ⇌ CO2 + S-Succinyldihydrolipoamide | cytosol | 1.2.4.2 | 1590_._550_._peg_._3227 or 1590_._550_._peg_._3442 | -
rxn00608_c: 6-phospho-beta-D-glucosyl-(1->4)-D-glucose 6-phosphoglucohydrolase | H2O + cellobiose 6-phoshate → D-Glucose + D-glucose-6-phosphate | cytosol | 3.2.1.86 | (1590_._550_._peg_._1044 or 1590_._550_._peg_._1182 or 1590_._550_._peg_._1183 or 1590_._550_._peg_._2115 or 1590_._550_._peg_._2116 or 1590_._550_._peg_._3478) or (1590_._550_._peg_._1044 or 1590_._550_._peg_._1182 or 1590_._550_._peg_._1183 or 1590_._550_._peg_._2115 or 1590_._550_._peg_._2116 or 1590_._550_._peg_._3478) | -
rxn05447_c: 8-methyl-trans-non-2-enoyl-ACP:NAD+ oxidoreductase (A-specific) | NADH + H+ + 8-methyl-trans-non-2-enoyl-ACP → NAD + 8-methyl-nonanoyl-ACP | cytosol | 1.3.1.0 | 1590_._550_._peg_._2894 | -
rxn05421_c: 8-methyl-nonanoyl-ACP:malonyl-[acyl-carrier-protein] C-acyltransferase (decarboxylating) | Malonyl-acyl-carrierprotein- + 8-methyl-nonanoyl-ACP → CO2 + ACP + 10-methyl-3-oxo-undecanoyl-ACP | cytosol | 2.3.1.0 | (1590_._550_._peg_._2445 or 1590_._550_._peg_._2904) and 1590_._550_._peg_._2900 | -
rxn03409_c: Undecaprenyl-diphospho-N-acetylmuramoyl-(N-acetylglucosamine)- | ATP + NH3 + Undecaprenyl-diphospho-N-acetylmuramoyl--N-acetylglucosamine-L-ala-D-glu-meso-2-6-diaminopimeloyl-D-ala-D-ala → ADP + Phosphate + H+ + Undecaprenyl-diphospho-N-acetylmuramoyl-(N-acetylglucosamine)-L-alanyl-D-glutaminyl-meso-2,6-diaminopimeloyl-D-alanyl-D-alanine | cytosol | 6.3.1.2 | 1590_._550_._peg_._2986 | -
rxn10052_c: adenylate kinase (Inorganic triphosphate) | AMP + Triphosphate ⇌ ADP + PPi | cytosol | - | 1590_._550_._peg_._726 | -
rxn04133_c: rxn04133 | H2O + 5-Hydroxyisourate → CO2 + H+ + Allantoin | cytosol | - | - | -
rxn00231_c: Acetamide amidohydrolase | H2O + Acetamide → NH3 + Acetate | cytosol | 3.5.1.4 | 1590_._550_._peg_._1052 | -
rxn09296_c: hydrogen peroxide reductase (thioredoxin) | H2O2 + trdrd → 2 H2O + trdox | cytosol | 1.11.1.- | Thioredoxin or Thioredoxin or Thioredoxin | -
rxn05464_c: trans-Octodec-2-enoyl-ACP:NAD+ oxidoreductase (A-specific) | NADH + H+ + trans-Octodec-2-enoyl-ACP → NAD + Octodecanoyl-ACP | cytosol | 1.3.1.0 | 1590_._550_._peg_._2894 | -
rxn06759_c: rxn06759 | CMP-N-acetylneuraminate + GM1 ⇌ CMP + H+ + GD1b | cytosol | 2.4.99.8 | 1590_._550_._peg_._2967 | -
rxn08307_c: CDP-diacylglycerol synthetase (n-C14:0) | CTP + 1,2-ditetradecanoyl-sn-glycerol 3-phosphate ⇌ PPi + H+ + CDP-1,2-ditetradecanoylglycerol | cytosol | 2.7.7.41 | 1590_._550_._peg_._1773 | -
rxn00905_c: 2-dehydropantoate formaldehyde-lyase (3-methyl-2-oxobutanoate-forming) | 2-Dehydropantoate ⇌ Formaldehyde + 3-Methyl-2-oxobutanoate | cytosol | 2.1.2.11, 4.1.2.12 | 1590_._550_._peg_._1123 | -
rxn03618_c: formaldehyde:NAD+ oxidoreductase (mycothiol-formylating) | NAD + Formaldehyde + Mycothiol ⇌ NADH + H+ + S-Formylmycothiol | cytosol | 1.2.1.-, 1.2.1.66 | 1590_._550_._peg_._2731 | -
rxn11584_c: rxn11584 | H2O + Aryl dialkyl phosphate ⇌ H+ + Phenol + Dialkyl phosphate | cytosol | 3.1.8.1 | 1590_._550_._peg_._1245 | -
rxn12225_c: 2-octaprenylphenol hydroxylase | O2 + 2 2-Octaprenylphenol → 2 2-Octaprenyl-6-hydroxyphenol | cytosol | - | - | -
rxn08815_c: Lysophospholipase L1 (2-acylglycerophosphoglycerol, n-C18:0) (periplasm) | H+ + ocdca + Glycerophosphoglycerol → H2O + 1-Acyl-sn-glycero-3-phosphoglycerol octadecanoyl | cytosol | 3.1.1.5 | - | -
rxn09163_c: Phospholipase A2 (phosphatidylglycerol, n-C18:0) (periplasm) | H+ + ocdca + 1-Acyl-sn-glycero-3-phosphoglycerol octadecanoyl → H2O + Phosphatidylglycerol dioctadecanoyl | cytosol | 3.1.1.4 | - | -
rxn10336_c: stearoyl-cardiolipin synthase | 2 Phosphatidylglycerol dioctadecanoyl → Glycerol + Stearoylcardiolipin (B. subtilis) | cytosol | - | - | -
rxn00137_c: Adenosine 3',5'-bisphosphate 3'-phosphohydrolase | H2O + Adenosine 3-5-bisphosphate → Phosphate + AMP | cytosol | 3.1.3.7 | - | -
rxn08843_c: Lysophospholipase L2 (2-acylglycerophosphoethanolamine, n-C18:0) | H+ + Glycerophosphoethanolamine + ocdca → H2O + 2-Acyl-sn-glycero-3-phosphoethanolamine (n-C18:0) | cytosol | 3.1.1.5 | - | -
rxn09135_c: Phospholipase A1 (phosphatidylethanolamine, n-C18:0) (periplasm) | H+ + ocdca + 2-Acyl-sn-glycero-3-phosphoethanolamine (n-C18:0) → H2O + phosphatidylethanolamine dioctadecanoyl | cytosol | 3.1.1.32 | - | -
rxn12224_c: 2-octaprenyl-6-methoxyphenol hydroxylase | O2 + 2-Octaprenyl-6-methoxyphenol → H2O + 2-Octaprenyl-6-methoxy-1,4-benzoquinone | cytosol | - | - | -
rxn10192_c: CDP-glycerol:poly(glycerophosphate) glycerophosphotransferase | 45 CDPglycerol + N-Acetyl-beta-D-mannosaminyl-1,4-N-acetyl-D- glucosaminyldiphosphoundecaprenol → 45 CMP + 45 H+ + Prenol-45n teichoic acid | cytosol | 2.7.8.12 | - | -
rxn10193_c: Poly(glycerol-phosphate) alpha-glucosyltransferase | 45 UDP-glucose + Prenol-45n teichoic acid ⇌ 45 UDP + Prenol-45n teichoic acid-glucose substituted | cytosol | 2.4.1.52 | 1590_._550_._peg_._1016 or 1590_._550_._peg_._1024 or 1590_._550_._peg_._1025 or 1590_._550_._peg_._1026 | -
rxn10191_c: D-alanine-poly(phosphoribitol) ligase | 45 ATP + 45 D-Alanine + Prenol-45n teichoic acid → 45 PPi + 45 AMP + 90 H+ + Prenol-45n teichoic acid-alanine substituted | cytosol | 6.1.1.13 | (1590_._550_._peg_._604 or 1590_._550_._peg_._605) and 1590_._550_._peg_._601 and 1590_._550_._peg_._603 | -
rxn10197_c: TECA4S | H2O + 30 UDP-glucose + 30 UDP-N-acetyl-D-galactosamine → 30 UDP + 30 H+ + 30 UMP + tcam | cytosol | - | - | -
rxn11944_c: Methyltransferase | S-Adenosyl-L-methionine + Tetrahydropteroyltri-L-glutamate → S-Adenosyl-homocysteine + H+ + 5-Methyltetrahydropteroyltri-L-glutamate | cytosol | 2.1.1.- | 1590_._550_._peg_._156 or 1590_._550_._peg_._2785 | -
rxn06372_c: S-Adenosyl-L-methionine:unsaturated-phospholipid methyltransferase (methenylating) | S-Adenosyl-L-methionine + Phospholipid olefinic fatty acid ⇌ S-Adenosyl-homocysteine + H+ + Phospholipid methylene fatty acid | cytosol | 2.1.1.16 | 1590_._550_._peg_._1809 | -
rxn13661_c: S-adenosylmethione:2-demthylmenaquinone methyltransferase (menaquinone 7) | S-Adenosyl-homocysteine + H+ + Menaquinone 7 → S-Adenosyl-L-methionine + 2dmmq7 | cytosol | - | - | -
rxn05267_c: 1,4-dihydroxy-2-naphthoate octaprenyltransferase | NADH + CO2 + PPi + H+ + 2dmmq7 → NAD + 1-4-Dihydroxy-2-naphthoate + all-trans-Heptaprenyl diphosphate | cytosol | - | - | -
rxn12158_c: ADP:alpha-D-aldose-1-phosphate adenylyltransferase | ADP + Glucose-1-phosphate ⇌ Phosphate + ADPglucose | cytosol | 2.7.7.36 | 1590_._550_._peg_._153 | -
rxn08615_c: glycogen synthase (ADPGlc) | ADPglucose + glycogen(n-1) ⇌ ADP + Glycogen | cytosol | 2.4.1.21 | 1590_._550_._peg_._1991 | -
rxn05740_c: 1,4-alpha-glucan-branching enzyme | Phosphate + Glycogen ⇌ Glucose-1-phosphate + glycogen(n-1) | cytosol | - | 1590_._550_._peg_._1992 | -
rxn06672_c: biotin-carboxyl-carrier-protein:carbon-dioxide ligase (ADP-forming) | ATP + H2CO3 + Holo-[carboxylase] ⇌ ADP + Phosphate + H+ + Carboxybiotin-carboxyl-carrier protein | cytosol | 6.3.4.14 | (1590_._550_._peg_._2147 or 1590_._550_._peg_._3126) and (1590_._550_._peg_._2443 or 1590_._550_._peg_._2897) | -
rxn06673_c: Acetyl-CoA:carbon-dioxide ligase (ADP-forming) | Acetyl-CoA + Carboxybiotin-carboxyl-carrier protein → Malonyl-CoA + Holo-[carboxylase] | cytosol | 6.4.1.2 | (1590_._550_._peg_._2441 or 1590_._550_._peg_._2895) and (1590_._550_._peg_._2442 or 1590_._550_._peg_._2896) | -